GintestinalisAssemblageBGS (maureencarey/paradigm): Glycerolipid metabolism
Organism: an organism or community that the file does not name
9 reactions and 4 genes.
The model file names no subsystems; reactions are grouped by the subsystem or pathway that their identifiers have in BiGG, VMH, KEGG or MetaCyc, so a group may be only a fragment of its pathway.

1. Alcohol dehydrogenase  glycerol  NADP (ALCD19y), EC 1.1.1.2, 1.1.1.72, 1.1.1.21, 1.1.1.372
   D-Glyceraldehyde + H+ + NADPH → Glycerol + NADP+  (cytosol)
   Genes: GL50581_4007-t26_1-p1 or GL50581_954-t26_1-p1
   Rhea 23593, 23594; KEGG R01041; MetaNetX MNXR95711

2. Glycerol dehydrogenase  NADP dependent (GLYCDy), EC 1.1.1.156
   Glycerol + NADP+ → Dihydroxyacetone + H+ + NADPH  (cytosol)
   Genes: GL50581_4007-t26_1-p1
   Rhea 12756, 12753; KEGG R01039; MetaNetX MNXR100327

3. Long-chain acyl-CoA synthetase (18:1(11Z)) (FACOAL18111Z)
   ATP + CoA + Octadecenoate (n-C18:1) → AMP + (11Z)-octadecenoyl-coa + Diphosphate  (cytosol)
   Genes: GL50581_2579-t26_1-p1
   MetaNetX MNXR99169

4. Glycerol-3-phosphate: acyl-coa acyltransferase (18:1(11Z)) (G3PAT181_1)
   Glycerol 3-phosphate + (11Z)-octadecenoyl-coa → 1-octadec-11-enoyl-sn-glycerol 3-phosphate + CoA  (cytosol)
   Genes: GL50581_4004-t26_1-p1
   MetaNetX MNXR99865

5. Glycerol-3-phosphate: acyl-coa acyltransferase (16:0) (G3PAT160_1), EC 2.3.1.15
   Glycerol 3-phosphate + Palmitoyl-CoA (n-C16:0CoA) → 1-hexadecanoyl-sn-glycerol 3-phosphate + CoA  (cytosol)
   Genes: GL50581_4004-t26_1-p1
   MetaNetX MNXR99858

6. Long-chain acyl-CoA synthetase (18:1(9Z)) (FACOAL181_1)
   ATP + CoA + Octadecenoate (18:1(9Z)) → AMP + (9Z)-octadecenoyl-coa + Diphosphate  (cytosol)
   Genes: GL50581_2579-t26_1-p1
   MetaNetX MNXR99172

7. Glycerol-3-phosphate: acyl-coa acyltransferase (18:1(9Z)) (G3PAT1819Z)
   Glycerol 3-phosphate + (9Z)-octadecenoyl-coa → 1-octadec-9-enoyl-sn-glycerol 3-phosphate + CoA  (cytosol)
   Genes: GL50581_4004-t26_1-p1
   MetaNetX MNXR99863

8. Long-chain acyl-CoA synthetase (18:0) (FACOAL180_1)
   ATP + CoA + Octadecanoate (n-C18:0) → AMP + Octadecanoyl-coa + Diphosphate  (cytosol)
   Genes: GL50581_2579-t26_1-p1
   MetaNetX MNXR99165

9. Glycerol-3-phosphate: acyl-coa acyltransferase (18:0) (G3PAT180_1)
   Glycerol 3-phosphate + Octadecanoyl-coa → 1-octadecanoyl-sn-glycerol 3-phosphate + CoA  (cytosol)
   Genes: GL50581_4004-t26_1-p1
   MetaNetX MNXR99861